Arachidonic acid metabolism in Capnocytophaga sputigena
Subsystem of 1019.50 (emmamglass/Bacterial_Pathogens_GENRE_Database), a genome-scale metabolic model of Capnocytophaga sputigena. It holds 3 reactions and 2 genes.
The model file names no subsystems; reactions are grouped by the subsystem or pathway that their identifiers have in BiGG, VMH, KEGG or MetaCyc, so a group may be only a fragment of its pathway.
Gene identifiers with a prefix, such as cspu:CGC55_05320, appear to be sequence matches in KEGG and can belong to other species.

1. Glutathione: 15-HPETE oxidoreductase (rxn04841_c), EC 1.11.1.9
   15(S)-HPETE + 2 GSH → Oxidized glutathione + 15(S)-HETE + H2O  (cytosol)
   Genes: cspu:CGC55_05320

2. Glutathione: 5-HPETE oxidoreductase (rxn04840_c), EC 1.11.1.9
   5(S)-HPETE + 2 GSH → 5-HETE + H2O + Oxidized glutathione  (cytosol)
   Genes: cspu:CGC55_05320

3. Phosphatidylcholine 2-acylhydrolase (rxn13951_c), EC 3.1.1.4
   H2O + Lecithin ⇌ Arachidonate + 2-Lysolecithin  (cytosol)
   Genes: cspu:CGC55_01970